AGORA2 Escherichia coli G58 1: Pyruvate metabolism
Organism: Escherichia coli G58 1
33 reactions and 65 genes.

reaction | equation | compartment | EC | gene rule | PMID
3SCITMCOAHL: L-Citramalyl-CoA hydro-lyase | (3S)-citramalyl-CoA(5-) <=> H2O + itaconyl-CoA(5-) | cytosol | - | BE95_RS03535 | -
AACGLYDH: aldehyde dehydrogenase (aminoacetaldehyde, nad[c]) | Aminoacetaldehyde + H2O + NAD+ <=> Glycine + 2 H+ + NADH | cytosol | 1.2.1.3 | WP_000138633.1 or WP_000153502.1 or WP_000183980.1 | -
ACTNR: (R)-Acetoin racemase | (R)-Acetoin <=> (S)-Acetoin | cytosol | - | WP_000816280.1 or BE95_RS05115 | -
AKGS: 2-Oxogluterate synthase | CO2 + NADH + Succinyl-CoA => 2-Oxoglutarate + CoA + NAD+ | cytosol | 1.2.4.2, 1.8.1.4, 2.3.1.61 | BE95_RS17360 or BE95_RS17355 | -
ALCD19: alcohol dehydrogenase (glycerol) | D-Glyceraldehyde + H+ + NADH <=> Glycerol + NAD+ | cytosol | 1.1.1.1 | WP_001058802.1 or BE95_RS15005 or BE95_RS04025 or BE95_RS13760 or BE95_RS00700 or BE95_RS19275 or WP_000741518.1 | -
LCADi: Lactaldehyde Dehydrogenase | H2O + (S)-lactaldehyde + NAD+ => 2 H+ + L-lactate + NADH | cytosol | 1.2.1.22 | BE95_RS04030 or BE95_RS14035 | -
LACL: S lactate acetaldehyde lyase formate forming | L-lactate => Acetaldehyde + Formate | cytosol | - | BE95_RS21030 | -
ACALD: acetaldehyde dehydrogenase (acetylating) | Acetaldehyde + CoA + NAD+ <=> Acetyl-CoA + H+ + NADH | cytosol | 1.2.1.10 | WP_000044314.1 or BE95_RS09355 or BE95_RS15005 | -
ACCOACL: Acetyl-CoA:carbon-dioxide ligase (ADP-forming) | Acetyl-CoA + Carboxybiotin-carboxyl-carrier protein => Holocarboxylase (biotin covalent bound to Lys residue of apoC) + Malonyl-CoA | cytosol | 6.4.1.2 | BE95_RS20045 and BE95_RS09915 | -
POR4: Pyruvate-flavodoxin oxidoreductase (EC 1.2.7.-) | Acetyl-CoA + CO2 + Reduced ferredoxin <=> CoA + Oxidized ferredoxin + H+ + Pyruvate | cytosol | 1.2.7.1 | BE95_RS14225 | -
ACHBS: 2-aceto-2-hydroxybutanoate synthase | 2-Oxobutanoate + H+ + Pyruvate => (S)-2-Aceto-2-hydroxybutanoate + CO2 | cytosol | 2.2.1.6 | WP_001387298.1 | -
HOHPL: 4-hydroxy-2-oxohexanoate pyruvate-lyase (propanal-forming) | Propanal + Pyruvate <=> 4-Hydroxy-2-oxohexanoate | cytosol | - | WP_001013499.1 or BE95_RS19150 | -
LDH_D: D-Lactate Dehydrogenase | D-lactate + NAD+ <=> H+ + NADH + Pyruvate | cytosol | 1.1.1.28 | (WP_000097374.1 or BE95_RS14215 or BE95_RS10780) or (BE95_RS10780 or BE95_RS14215 or WP_000097374.1) | -
PFL: pyruvate formate lyase | CoA + Pyruvate => Acetyl-CoA + Formate | cytosol | 2.3.1.54 | (BE95_RS02265 or BE95_RS06400 or BE95_RS16450 or BE95_RS16895) or (BE95_RS16455 or BE95_RS02260 or BE95_RS16890) | -
PTAr: phosphotransacetylase | Acetyl-CoA + phosphate <=> Acetyl phosphate + CoA | cytosol | 2.3.1.8 | BE95_RS10010 or WP_000086722.1 | -
ACKr: acetate kinase | Acetate + ATP <=> Acetyl phosphate + ADP | cytosol | 2.7.2.1 | (WP_000095707.1 or BE95_RS10015 or BE95_RS06395) or (BE95_RS06395 or WP_001295545.1) | -
ACYP_2: acylphosphatase (2) | Acetyl phosphate + H2O => Acetate + H+ + phosphate | cytosol | 3.6.1.7 | BE95_RS16145 | -
PPIACPT: Pyrophosphate:acetate phosphotransferase | Acetate + Diphosphate => Acetyl phosphate + phosphate | cytosol | - | BE95_RS19285 or BE95_RS18370 or WP_000855378.1 | -
FHL: Formate-hydrogen lyase | Formate + H+ => CO2 + Hydrogen | cytosol | 1.2.1.2, 1.12.1.2 | - | -
POX: pyruvate oxidase | H2O + Pyruvate + Ubiquinone-8 => Acetate + CO2 + Ubiquinol-8 | cytosol | 1.2.2.2 | BE95_RS16660 | -
L_LACD: L-Lactate dehydrogenase, irreversible | 2 Ferricytochrome c + L-lactate => 2 Ferrocytochrome C + 2 H+ + Pyruvate | cytosol | - | BE95_RS03945 | -
L_LACD2: L-Lactate dehydrogenase (ubiquinone) | L-lactate + Ubiquinone-8 => Pyruvate + Ubiquinol-8 | cytosol | 1.1.2.3 | BE95_RS03945 | -
L_LACD3: L-Lactate dehydrogenase (menaquinone) | L-lactate + Menaquinone 8 => Menaquinol 8 + Pyruvate | cytosol | 1.1.2.3 | BE95_RS03945 | -
LCAR2: Lactaldehyde reductase (glycolaldehyde) | glycolaldehyde + H+ + NADH <=> 1,2-Ethanediol + NAD+ | cytosol | - | WP_000013588.1 or BE95_RS07775 | -
ME2: Malic Enzyme (NADP) | L-malate + NADP+ => CO2 + NADPH + Pyruvate | cytosol | 1.1.1.40 | BE95_RS09315 or WP_000342644.1 | -
DHAPT: Dihydroxyacetone phosphotransferase | glycerone + Phosphoenolpyruvate => Dihydroxyacetone phosphate + Pyruvate | cytosol | 2.7.1.121 | BE95_RS15215 or BE95_RS15215 or BE95_RS15215 or BE95_RS15210 or BE95_RS15215 or BE95_RS15205 | -
MGSA: Methylglyoxal Synthase | Dihydroxyacetone phosphate => methylglyoxal + phosphate | cytosol | 4.2.3.3 | WP_000424181.1 or BE95_RS16175 | -
LGTHL: Lactoylglutathione Lyase | Reduced glutathione + methylglyoxal => (R)-S-lactoylglutathionate(1-) | cytosol | 4.4.1.5 | WP_001237796.1 or BE95_RS12960 | -
GLYOX: Hydroxyacylglutathione Hydrolase | H2O + (R)-S-lactoylglutathionate(1-) => Reduced glutathione + H+ + D-lactate | cytosol | 3.1.2.6 | BE95_RS19915 or WP_001052715.1 | -
D_LACD: D-Lactate dehydrogenase irreversible | 2 Ferricytochrome c + D-lactate => 2 Ferrocytochrome C + 2 H+ + Pyruvate | cytosol | 1.1.2.4, 1.1.2.5 | BE95_RS10780 or BE95_RS14215 or WP_000097374.1 | -
LDH_D2: D-lactate dehydrogenase | D-lactate + Ubiquinone-8 => Pyruvate + Ubiquinol-8 | cytosol | 1.1.2.4 | BE95_RS14215 or BE95_RS10780 or WP_000097374.1 | -
PPC: phosphoenolpyruvate carboxylase | CO2 + H2O + Phosphoenolpyruvate => H+ + Oxaloacetate + phosphate | cytosol | 4.1.1.31 | WP_001005586.1 or BE95_RS02240 | -
PPIOAACL: Pyrophosphate:oxaloacetate carboxy-lyase (transphosphorylating) | Oxaloacetate + Diphosphate => CO2 + Phosphoenolpyruvate + phosphate | cytosol | - | WP_000122080.1 or BE95_RS07185 | -

Genes: BE95_RS03535, WP_000138633.1, WP_000153502.1, WP_000183980.1, WP_000044314.1, BE95_RS09355, BE95_RS15005, BE95_RS20045, BE95_RS09915, WP_001387298.1, WP_000095707.1, BE95_RS10015, BE95_RS06395, WP_001295545.1, WP_000816280.1, BE95_RS05115, BE95_RS16145, BE95_RS17360, BE95_RS17355, WP_001058802.1, BE95_RS04025, BE95_RS13760, BE95_RS00700, BE95_RS19275, WP_000741518.1, BE95_RS15215, BE95_RS15210, BE95_RS15205, BE95_RS10780, BE95_RS14215, WP_000097374.1, BE95_RS19915, WP_001052715.1, WP_001013499.1, BE95_RS19150, BE95_RS21030, BE95_RS04030, BE95_RS14035, WP_000013588.1, BE95_RS07775, WP_001237796.1, BE95_RS12960, BE95_RS03945, BE95_RS09315, WP_000342644.1, WP_000424181.1, BE95_RS16175, BE95_RS02265, BE95_RS06400, BE95_RS16450, BE95_RS16895, BE95_RS16455, BE95_RS02260, BE95_RS16890, BE95_RS14225, BE95_RS16660, WP_001005586.1, BE95_RS02240, BE95_RS19285, BE95_RS18370, WP_000855378.1, WP_000122080.1, BE95_RS07185, BE95_RS10010, WP_000086722.1